One subsystem of COLO_205_Zielinski_2017_core (PhysiCelldFBA/dfba_sbml_models), a genome-scale metabolic model of Homo sapiens: 14 reactions and 12 genes.
The model file names no subsystems; reactions are grouped by the subsystem or pathway that their identifiers have in BiGG, VMH, KEGG or MetaCyc, so a group may be only a fragment of its pathway.

1. adenylosuccinate synthase, EC 6.3.4.4
   L-Aspartate + GTP + IMP -> N6-(1,2-Dicarboxyethyl)-AMP + GDP + 2 H+ + Phosphate  (cytosol)
   Genes: ADSS2 or ADSS1 or ADSS1

2. phosphoribosylaminoimidazolecarboxamide formyltransferase, EC 2.1.2.3
   10-Formyltetrahydrofolate + 5-Amino-1-(5-Phospho-D-ribosyl)imidazole-4-carboxamide <-> 5-Formamido-1-(5-phospho-D-ribosyl)imidazole-4-carboxamide + 5,6,7,8-Tetrahydrofolate  (cytosol)
   Genes: ATIC

3. IMP cyclohydrolase, EC 2.1.2.3, 3.5.4.10
   H2O + IMP <-> 5-Formamido-1-(5-phospho-D-ribosyl)imidazole-4-carboxamide  (cytosol)
   Genes: ATIC

4. phosphoribosylglycinamide formyltransferase, EC 2.1.2.2
   10-Formyltetrahydrofolate + N1-(5-Phospho-D-ribosyl)glycinamide <-> N2-Formyl-N1-(5-phospho-D-ribosyl)glycinamide + H+ + 5,6,7,8-Tetrahydrofolate  (cytosol)
   Genes: GART or GART

5. phosphoribosylformylglycinamidine synthase, EC 6.3.5.3
   ATP + N2-Formyl-N1-(5-phospho-D-ribosyl)glycinamide + L-Glutamine + H2O -> ADP + 2-(Formamido)-N1-(5-phospho-D-ribosyl)acetamidine + L-Glutamate + H+ + Phosphate  (cytosol)
   Genes: PFAS

6. phosphoribosylaminoimidazole synthase, EC 6.3.3.1
   ATP + 2-(Formamido)-N1-(5-phospho-D-ribosyl)acetamidine -> ADP + 5-amino-1-(5-phospho-D-ribosyl)imidazole + 2 H+ + Phosphate  (cytosol)
   Genes: GART or GART

7. CTP synthase (glutamine), EC 6.3.4.2
   ATP + L-Glutamine + H2O + UTP -> ADP + CTP + L-Glutamate + 2 H+ + Phosphate  (cytosol)
   Genes: CTPS2 or CTPS2

8. dihydroorotase, EC 3.5.2.3
   (S)-Dihydroorotate + H2O <-> N-Carbamoyl-L-aspartate + H+  (cytosol)
   Genes: CAD

9. IMP dehydrogenase, EC 1.1.1.205
   H2O + IMP + Nicotinamide adenine dinucleotide -> H+ + Nicotinamide adenine dinucleotide - reduced + Xanthosine 5'-phosphate  (cytosol)
   Genes: IMPDH1 or IMPDH1 or IMPDH2

10. GMP synthase, EC 6.3.5.2
   ATP + L-Glutamine + H2O + Xanthosine 5'-phosphate -> AMP + L-Glutamate + GMP + 2 H+ + Diphosphate  (cytosol)
   Genes: GMPS

11. orotidine-5'-phosphate decarboxylase, EC 4.1.1.23
   H+ + Orotidine 5'-phosphate -> CO2 + UMP  (cytosol)
   Genes: UMPS

12. orotate phosphoribosyltransferase, EC 2.4.2.10
   Orotidine 5'-phosphate + Diphosphate <-> Orotate + 5-Phospho-alpha-D-ribose 1-diphosphate  (cytosol)
   Genes: UMPS

13. glutamine phosphoribosyldiphosphate amidotransferase, EC 2.4.2.14
   L-Glutamine + H2O + 5-Phospho-alpha-D-ribose 1-diphosphate -> L-Glutamate + Diphosphate + 5-Phospho-beta-D-ribosylamine  (cytosol)
   Genes: PPAT

14. phosphoribosylglycinamide synthase, EC 6.3.4.13
   ATP + Glycine + 5-Phospho-beta-D-ribosylamine <-> ADP + N1-(5-Phospho-D-ribosyl)glycinamide + H+ + Phosphate  (cytosol)
   Genes: GART or GART

Genes: ADSS2, ADSS1, ATIC, CTPS2, CAD, GART, PPAT, GMPS, IMPDH1, IMPDH2, UMPS, PFAS

Subsystem: Purine and Pyrimidine Biosynthesis